Limonene and pinene degradation in Flavobacterium branchiophilum (strain FL-15)
Subsystem of Path2Models BMID000000141717, a genome-scale metabolic model of Flavobacterium branchiophilum (strain FL-15). It holds 1 reaction and 3 genes.
The model assigns no subsystems; reactions are grouped by the KEGG pathway of their KEGG reaction, so a group may be only a fragment of its pathway. Arrows are two-way because the pipeline did not curate directions.

1. Aldehyde:NAD+ oxidoreductase (MNXR4546_i), EC 1.2.1.3
   H2O + perillyl aldehyde + NAD(+) <=> 2 H(+) + NADH(2-) + perillate  (intracellular)
   Genes: FBFL15_0560 or FBFL15_1270 or FBFL15_1538

Genes: FBFL15_0560, FBFL15_1270, FBFL15_1538